Glycine, serine and threonine metabolism in Francisella tularensis subsp. holarctica
Subsystem of 119857.297 (emmamglass/Bacterial_Pathogens_GENRE_Database), a genome-scale metabolic model of Francisella tularensis subsp. holarctica. It holds 23 reactions and 33 genes.
The model file names no subsystems; reactions are grouped by the subsystem or pathway that their identifiers have in BiGG, VMH, KEGG or MetaCyc, so a group may be only a fragment of its pathway.
Gene identifiers with a prefix, such as fta:FTA_0522, appear to be sequence matches in KEGG and can belong to other species.

- L-Homoserine + ATP → ADP + O-Phospho-L-homoserine + H+ in the cytosol. ATP:L-homoserine O-phosphotransferase (EC 2.7.1.39), encoded by fta:FTA_0522 or ftq:RO31_0481.
- H2O + O-Phospho-L-homoserine → Phosphate + L-Threonine in the cytosol. O-Phospho-L-homoserine phospho-lyase (adding water) (EC 4.2.3.1, 4.2.99.2), encoded by ftn:FTN_1044 or fth:FTH_0495 or fcf:FNFX1_1086 or ftc:DA46_1899.
- NAD + L-Threonine ⇌ L-2-Amino-acetoacetate + NADH + H+ in the cytosol. L-Threonine:NAD+ oxidoreductase (EC 1.1.1.103), encoded by ftl:FTL_1523.
- Acetyl-CoA + Glycine ⇌ CoA + L-2-Amino-acetoacetate in the cytosol. Acetyl-Coa:Glycine C-Acetyltransferase (EC 2.3.1.29), encoded by ftl:FTL_1522.
- L-Threonine → NH3 + 2-Oxobutyrate in the cytosol. L-Threonine Ammonia-Lyase (2-Oxobutanoate-Forming) (EC 4.3.1.19), no gene assigned.
- phosphoserine + H2O → Phosphate + L-Serine in the cytosol. L-O-Phosphoserine phosphohydrolase (EC 3.1.3.3), encoded by ssg:Selsp_1219 or ftl:FTL_1343 or ftl:FTL_1344.
- L-Serine + Indoleglycerol phosphate ⇌ H2O + L-Tryptophan + Glyceraldehyde3-phosphate in the cytosol. Tryptophan Synthase (EC 4.2.1.20), encoded by ftl:FTL_0098 or ftl:FTL_0099.
- CDP-diacylglycerol + L-Serine ⇌ CMP + ps_BS + H+ in the cytosol. Cdp-Diacylglycerol:L-Serine 3-Phosphatidyltransferase (EC 2.7.8.8), encoded by ftl:FTL_0329.
- L-Serine → NH3 + Pyruvate in the cytosol. L-Serine Ammonia-Lyase (EC 4.2.1.13, 4.3.1.17, 4.3.1.19), encoded by ftu:FTT_0577.
- H2S + L-Serine + H+ ⇌ H2O + L-Cysteine in the cytosol. L-Serine Hydro-Lyase (Adding Hydrogen Sulfide, L-Cysteine-Forming) (EC 4.2.1.22), encoded by ftl:FTL_1174.
- Homocysteine + L-Serine ⇌ (2R)-2-azaniumyl-4-{[(2R)-2-azaniumyl-2-carboxylatoethyl]sulfanyl}butanoate + H2O in the cytosol. CYSTATHIONINE-BETA-SYNTHASE-RXN (EC 4.2.1.22), encoded by ftl:FTL_1174.
- L-Serine + Tetrahydrofolate ⇌ H2O + Glycine + 5-10-Methylenetetrahydrofolate in the cytosol. 5,10-Methylenetetrahydrofolate:glycine hydroxymethyltransferase (EC 2.1.2.1), encoded by ftl:FTL_0703.
- Lipoylprotein + Glycine + H+ ⇌ S-Aminomethyldihydrolipoylprotein + CO2 in the cytosol. Glycine-Cleavage Complex (Lipoylprotein), Mitochondrial (EC 1.4.4.2), encoded by ftl:FTL_0479 or ftl:FTL_0480.
- Tetrahydrofolate + S-Aminomethyldihydrolipoylprotein ⇌ NH3 + 5-10-Methylenetetrahydrofolate + Dihydrolipolprotein in the cytosol. S-Aminomethyldihydrolipoylprotein:(6S)-Tetrahydrofolate Aminomethyltransferase (Ammonia-Forming) (EC 2.1.2.10), encoded by bsed:DN745_17140 or ftl:FTL_0477.
- Dihydrolipolprotein + NAD ⇌ NADH + H+ + Lipoylprotein in the cytosol. dihydrolipoylprotein:NAD+ oxidoreductase (EC 1.8.1.4), encoded by stj:SALIVA_0696 or ftl:FTL_0311.
- 3-Phosphoglycerate + NAD ⇌ 3-Phosphonooxypyruvate + NADH + H+ in the cytosol. Phosphoglycerate Dehydrogenase (EC 1.1.1.95), encoded by fta:FTA_0754.
- 2-Oxoglutarate + phosphoserine ⇌ L-Glutamate + 3-Phosphonooxypyruvate in the cytosol. 3Php Transaminase (EC 2.6.1.52), encoded by fth:FTH_0993.
- NAD + L-Homoserine ⇌ NADH + H+ + L-Aspartate4-semialdehyde in the cytosol. Homoserine Dehydrogenase (EC 1.1.1.3), encoded by ftv:CH67_797 or ftw:FTW_1648 or ftq:RO31_0479.
- 4-Phospho-L-aspartate + NADPH + H+ ⇌ L-Aspartate4-semialdehyde + NADP + Phosphate in the cytosol. Aspartate-Semialdehyde Dehydrogenase (EC 1.2.1.11), encoded by kci:CKCE_0405 or ftc:DA46_200 or fta:FTA_0520.
- NADP + L-Homoserine ⇌ NADPH + H+ + L-Aspartate4-semialdehyde in the cytosol. Homoserine Dehydrogenase (EC 1.1.1.3), encoded by ftv:CH67_797 or ftw:FTW_1648 or ftq:RO31_0479.
- ATP + L-Aspartate ⇌ ADP + 4-Phospho-L-aspartate in the cytosol. Aspartate Kinase (EC 2.7.2.4), encoded by ftv:CH67_797 or ftw:FTW_1648 or ftq:RO31_0479.
- (2S)-2-acetamido-4-aminobutanoate + H2O ⇌ L-2,4-Diaminobutyrate + Acetate in the cytosol. N2-acetyl-L-2,4-diaminobutanoate amidohydrolase (EC 3.5.1.-, 3.5.1.125), encoded by bprs:CK3_07620.
- Creatine + H2O → Sarcosine + Urea in the cytosol. Creatine amidinohydrolase (EC 3.5.3.3), encoded by dva:DAD186_08130.